One subsystem of bin72.mdl (vicru93/Community-scale-metabolic-modelling-in-AD), a genome-scale metabolic model of an organism or community that the file does not name: 8 reactions and 11 genes.
The model file names no subsystems; reactions are grouped by the subsystem or pathway that their identifiers have in BiGG, VMH, KEGG or MetaCyc, so a group may be only a fragment of its pathway.

1. UDP-N-acetylmuramoyl-L-alanyl-D-glutamyl-L-lysine:alanyl-D-alanine, EC 6.3.2.10
   ATP + Ala-Ala + UDP-N-acetylmuramoyl-L-alanyl-gamma-D-glutamyl-L-lysine → ADP + Phosphate + H+ + UDPMurAc(oyl-L-Ala-D-gamma-Glu-L-Lys-D-Ala-D-Ala)  (cytosol)
   Genes: bin72.fa_assembly.RAST.CDS.53_mRNA and bin72.fa_assembly.RAST.CDS.53 and bin72.fa_assembly.RAST.CDS.1572

2. UDPMurAc(oyl-L-Ala-D-gamma-Glu-L-Lys-D-Ala-D-Ala):undecaprenyl-phosphate phospho-N-acetylmuramoyl-pentapeptide-transferase, EC 2.7.8.13
   Undecaprenylphosphate + UDPMurAc(oyl-L-Ala-D-gamma-Glu-L-Lys-D-Ala-D-Ala) ⇌ UMP + MurAc(oyl-L-Ala-D-gamma-Glu-L-Lys-D-Ala-D-Ala)-diphospho- undecaprenol  (cytosol)
   Genes: bin72.fa_assembly.RAST.CDS.560 and bin72.fa_assembly.RAST.CDS.560_mRNA

3. UDP-N-acetylmuramoyl-L-alanyl-gamma-D-glutamyl-meso-2,6-diaminopimeloyl-D-alanyl-D-alanine:undecaprenyl-phosphate phospho-N-acetylmuramoyl-pentapeptide-transferase, EC 2.7.8.13
   Undecaprenylphosphate + UDP-N-acetylmuramoyl-L-alanyl-D-glutamyl-6-carboxy-L-lysyl-D-alanyl- D-alanine ⇌ UMP + Undecaprenyl-diphospho-N-acetylmuramoyl-L-alanyl-D-glutamyl-meso-2-6-diaminopimeloyl-D-alanyl-D-alanine  (cytosol)
   Genes: bin72.fa_assembly.RAST.CDS.560 and bin72.fa_assembly.RAST.CDS.560_mRNA

4. UDP-N-acetyl-D-glucosamine:undecaprenyl-diphospho-N-acetylmuramoyl-L-alanyl-gamma-D-glutamyl-meso-2,6-diaminopimeloyl-D-alanyl-D-alanine 4-beta-N-acetylglucosaminlytransferase, EC 2.4.1.227
   UDP-N-acetylglucosamine + Undecaprenyl-diphospho-N-acetylmuramoyl-L-alanyl-D-glutamyl-meso-2-6-diaminopimeloyl-D-alanyl-D-alanine ⇌ UDP + Undecaprenyl-diphospho-N-acetylmuramoyl--N-acetylglucosamine-L-ala-D-glu-meso-2-6-diaminopimeloyl-D-ala-D-ala  (cytosol)
   Genes: bin72.fa_assembly.RAST.CDS.564_mRNA and bin72.fa_assembly.RAST.CDS.564

5. Undecaprenyl-diphospho-N-acetylmuramoyl-(N-acetylglucosamine)-, EC 6.3.1.2
   ATP + NH3 + Undecaprenyl-diphospho-N-acetylmuramoyl--N-acetylglucosamine-L-ala-D-glu-meso-2-6-diaminopimeloyl-D-ala-D-ala → ADP + Phosphate + H+ + Undecaprenyl-diphospho-N-acetylmuramoyl-(N-acetylglucosamine)-L-alanyl-D-glutaminyl-meso-2,6-diaminopimeloyl-D-alanyl-D-alanine  (cytosol)
   Genes: bin72.fa_assembly.RAST.CDS.588 and bin72.fa_assembly.RAST.CDS.588_mRNA

6. UDP-N-acetyl-D-glucosamine:N-acetyl-alpha-D-muramyl(oyl-L-Ala-gamma-D-Glu-L-Lys-D-Ala-D-Ala)-diphosphoundecaprenol 4-beta-N-acetylglucosaminlytransferase, EC 2.4.1.227
   UDP-N-acetylglucosamine + MurAc(oyl-L-Ala-D-gamma-Glu-L-Lys-D-Ala-D-Ala)-diphospho- undecaprenol ⇌ UDP + Undecaprenyl-diphospho-N-acetylmuramoyl-(N-acetylglucosamine)-L-alanyl-gamma-D-glutamyl-L-lysyl-D-alanyl-D-alanine  (cytosol)
   Genes: bin72.fa_assembly.RAST.CDS.564_mRNA and bin72.fa_assembly.RAST.CDS.564

7. Undecaprenyl-diphospho-N-acetylmuramoyl-(N-acetylglucosamine)-L-alanyl-gamma-D-glutamyl-L-lysyl-D-alanyl-D-alanine:ammonia ligase (ADP-forming), EC 6.3.5.-
   ATP + NH3 + Undecaprenyl-diphospho-N-acetylmuramoyl-(N-acetylglucosamine)-L-alanyl-gamma-D-glutamyl-L-lysyl-D-alanyl-D-alanine → ADP + Phosphate + H+ + Undecaprenyl-diphospho-N-acetylmuramoyl-(N-acetylglucosamine)-L-alanyl-D-isoglutaminyl-L-lysyl-D-alanyl-D-alanine  (cytosol)
   Genes: bin72.fa_assembly.RAST.CDS.588 and bin72.fa_assembly.RAST.CDS.588_mRNA

8. Undecaprenyl-diphosphate phosphohydrolase, EC 3.6.1.27
   H2O + Bactoprenyl diphosphate → Phosphate + 2 H+ + Undecaprenylphosphate  (cytosol)
   Genes: bin72.fa_assembly.RAST.CDS.1759_mRNA and bin72.fa_assembly.RAST.CDS.1759

Subsystem: Peptidoglycan biosynthesis